Reactions with no subsystem in an organism or community that the file does not name (part 2 of 8)
Subsystem of Model Exported from COBRA Toolbox (pwendering/COMMIT), a genome-scale metabolic model of an organism or community that the file does not name. It holds 1549 reactions and 874 genes.

183. MNXR138900_c
   ATP + D-Glutamate + UDP-N-acetylmuramoyl-L-alanine -> H+ + ADP + Phosphate + UDP-N-acetylmuramoyl-L-alanyl-D-glutamate  (cytosol)
   Genes: Soil535|Soil535.peg.3227

184. MNXR138890_c
   ATP + Meso-2,6-Diaminoheptanedioate + UDP-N-acetylmuramoyl-L-alanyl-D-glutamate -> H+ + UDP-N-acetylmuramoyl-L-alanyl-D-gamma-glutamyl-meso-2,6-diaminopimelate + ADP + Phosphate  (cytosol)
   Genes: Soil535|Soil535.peg.1364 or Soil535|Soil535.peg.3230

185. MNXR109004_c
   UDP-N-acetylmuramoyl-L-alanyl-D-gamma-glutamyl-meso-2,6-diaminopimelate + ATP + D-Alanyl-D-alanine -> H+ + UDP-N-acetylmuramoyl-L-alanyl-D-glutamyl-meso-2,6-diaminopimeloyl-D-alanyl-D-alanine + ADP + Phosphate  (cytosol)
   Genes: Soil535|Soil535.peg.3229

186. MNXR109725_c
   UDP-N-acetylmuramoyl-L-alanyl-D-glutamyl-meso-2,6-diaminopimeloyl-D-alanyl-D-alanine + di-trans,octa-cis-undecaprenyl phosphate -> Undecaprenyl-diphospho-N-acetylmuramoyl-L-alanyl-D-glutamyl-meso-2,6-diaminopimeloyl-D-alanyl-D-alanine + UMP  (cytosol)
   Genes: Soil535|Soil535.peg.3228

187. MNXR132731_c
   Undecaprenyl phosphate + UDPMurAcoyl L Ala D gamma Glu L Lys D Ala D Ala <-> MurAcoyl L Ala D gamma Glu L Lys D Ala D Ala diphospho undecaprenol + UMP  (cytosol)
   Genes: Soil535|Soil535.peg.3228

188. MNXR109724_c
   UDPMurAcoyl L Ala D gamma Glu L Lys D Ala D Ala + di-trans,octa-cis-undecaprenyl phosphate <-> MurAcoyl L Ala D gamma Glu L Lys D Ala D Ala diphospho undecaprenol + UMP  (cytosol)
   Genes: Soil535|Soil535.peg.3228

189. MNXR95251_c
   Undecaprenyl phosphate + UDP-N-acetyl-D-glucosamine <-> Undecaprenyl diphospho N acetyl glucosamine + UMP  (cytosol)
   Genes: Soil535|Soil535.peg.980

190. MNXR105118_c
   ATP + UMP -> UDP + ADP  (cytosol)
   Genes: Soil535|Soil535.peg.3661

191. MNXR105032_c
   UDP-N-acetyl-D-glucosamine + Phosphoenolpyruvate <-> UDP N acetylglucosamine enolpyruvate + Phosphate  (cytosol)
   Genes: Soil535|Soil535.peg.4296

192. MNXR141027_c
   H+ + UDP N acetylglucosamine enolpyruvate + Nicotinamide adenine dinucleotide phosphate - reduced -> Nicotinamide adenine dinucleotide phosphate + UDP-N-acetyl-alpha-D-muramate  (cytosol)
   Genes: Soil535|Soil535.peg.2099

193. MNXR141024_c
   ATP + 2 L-Alanine + UDP-N-acetyl-alpha-D-muramate -> H+ + UDP-N-acetyl-alpha-D-muramoyl-L-alanine + ADP + Phosphate  (cytosol)
   Genes: Soil535|Soil535.peg.3224

194. MNXR105038_c
   UDP-N-acetyl-alpha-D-muramoyl-L-alanine + ATP + D-Glutamate -> H+ + ADP + Phosphate + UDP-N-acetyl-alpha-D-muramoyl-L-alanyl-D-glutamate  (cytosol)
   Genes: Soil535|Soil535.peg.3227

195. MNXR107722_c
   ATP + Meso-2,6-Diaminoheptanedioate + UDP-N-acetyl-alpha-D-muramoyl-L-alanyl-D-glutamate -> H+ + UDP-N-acetylmuramoyl-L-alanyl-D-gamma-glutamyl-meso-2,6-diaminopimelate + ADP + Phosphate  (cytosol)
   Genes: Soil535|Soil535.peg.3230

196. MNXR108012_c
   UDP-N-acetyl-alpha-D-muramate + Nicotinamide adenine dinucleotide <-> H+ + Nicotinamide adenine dinucleotide - reduced + UDP N acetylglucosamine enolpyruvate  (cytosol)
   Genes: Soil535|Soil535.peg.2099

197. MNXR112349_c
   2 UDP-N-acetyl-D-glucosamine + di-trans,octa-cis-undecaprenyl phosphate -> Undecaprenyl diphospho N acetyl glucosamine + UMP  (cytosol)
   Genes: Soil535|Soil535.peg.980

198. MNXR100751_c
   Hexanoate (n-C6:0) + Acetyl-CoA -> Hexanoyl-CoA (n-C6:0CoA) + Acetate  (cytosol)
   Genes: Soil535|Soil535.peg.346

199. MNXR95303_c
   Hexanoyl-CoA (n-C6:0CoA) + Flavin adenine dinucleotide oxidized <-> Flavin adenine dinucleotide reduced + Trans-Hex-2-enoyl-CoA  (cytosol)
   Genes: Soil535|Soil535.peg.2432 or Soil535|Soil535.peg.3519 or Soil535|Soil535.peg.743

200. MNXR95308_c
   H+ + Nicotinamide adenine dinucleotide - reduced + Trans-Hex-2-enoyl-CoA -> Hexanoyl-CoA (n-C6:0CoA) + Nicotinamide adenine dinucleotide  (cytosol)
   Genes: Soil535|Soil535.peg.3519

201. MNXR99139_c
   Hexanoyl-CoA (n-C6:0CoA) + H2O -> H+ + Coenzyme A + Hexanoate (n-C6:0)  (cytosol)
   Genes: Soil535|Soil535.peg.3713

202. MNXR97007_c
   O-Acetyl-L-serine + Hydrogen sulfide <-> Acetate + L-Cysteine  (cytosol)
   Genes: Soil535|Soil535.peg.973

203. MNXR134353_c
   L-Cysteine + O Acetyl L homoserine <-> H+ + Acetate + Cystathionine  (cytosol)
   Genes: Soil535|Soil535.peg.4176

204. MNXR106854_c
   Butanoyl-CoA + Acetate <-> Acetyl-CoA + butanoate  (cytosol)
   Genes: Soil535|Soil535.peg.1028 or Soil535|Soil535.peg.346

205. MNXR100911_c
   23 H+ + Acetyl-CoA + 8 Malonyl-CoA + 16 Nicotinamide adenine dinucleotide phosphate - reduced -> 9 Coenzyme A + 8 CO2 + 7 H2O + Octadecanoate (n-C18:0) + 16 Nicotinamide adenine dinucleotide phosphate  (cytosol)
   Genes: Soil535|Soil535.peg.1715 or (Soil535|Soil535.peg.1422 and Soil535|Soil535.peg.1715)

206. MNXR94776_c
   2-Acyl-sn-glycero-3-phosphoglycerol (n-C18:0) + Octadecanoate (n-C18:0) + ATP -> Diphosphate + AMP + Phosphatidylglycerol (dioctadecanoyl, n-C18:0)  (cytosol)

207. MNXR99164_c
   Coenzyme A + Octadecanoate (n-C18:0) + ATP -> Diphosphate + AMP + Stearoyl-CoA (n-C18:0CoA)  (cytosol)
   Genes: Soil535|Soil535.peg.742

208. MNXR95317_c
   Stearoyl-CoA (n-C18:0CoA) + Flavin adenine dinucleotide oxidized <-> Flavin adenine dinucleotide reduced + Trans-Octadec-2-enoyl-CoA  (cytosol)
   Genes: Soil535|Soil535.peg.2432 or Soil535|Soil535.peg.3519 or Soil535|Soil535.peg.743

209. MNXR96942_c
   Octadecenoyl-CoA (n-C18:1CoA) <-> Trans-Octadec-2-enoyl-CoA  (cytosol)
   Genes: Soil535|Soil535.peg.1821 or Soil535|Soil535.peg.2011 or Soil535|Soil535.peg.2702 or Soil535|Soil535.peg.3405

210. MNXR97893_c
   (S)-3-Hydroxyoctadecanoyl-CoA <-> H2O + Trans-Octadec-2-enoyl-CoA  (cytosol)
   Genes: Soil535|Soil535.peg.1640 or Soil535|Soil535.peg.1821 or Soil535|Soil535.peg.2011 or Soil535|Soil535.peg.2702 or Soil535|Soil535.peg.3405

211. MNXR99133_c
   H2O + Stearoyl-CoA (n-C18:0CoA) -> H+ + Coenzyme A + Octadecanoate (n-C18:0)  (cytosol)
   Genes: Soil535|Soil535.peg.3713

212. MNXR99259_c
   9 Coenzyme A + 8 H2O + Octadecanoate (n-C18:0) + ATP + 8 Flavin adenine dinucleotide oxidized + 8 Nicotinamide adenine dinucleotide -> 8 H+ + 8 Nicotinamide adenine dinucleotide - reduced + Diphosphate + AMP + 9 Acetyl-CoA + 8 Flavin adenine dinucleotide reduced  (cytosol)
   Genes: (Soil535|Soil535.peg.1025 and Soil535|Soil535.peg.1820 and Soil535|Soil535.peg.789) or (Soil535|Soil535.peg.1821 and Soil535|Soil535.peg.2590 and Soil535|Soil535.peg.789)

213. MNXR100913_c
   H+ + Malonyl-[acyl-carrier protein] + Acetyl-CoA -> Coenzyme A + Acetoacetyl-ACP + CO2  (cytosol)

214. MNXR96378_c
   14 H+ + Acetoacetyl-ACP + 4 Malonyl-[acyl-carrier protein] + 10 Nicotinamide adenine dinucleotide phosphate - reduced -> 4 CO2 + 5 H2O + 10 Nicotinamide adenine dinucleotide phosphate + Dodecanoyl-ACP (n-C12:0ACP) + 4 Acyl carrier protein  (cytosol)
   Genes: Soil535|Soil535.peg.1715

215. MNXR100914_c
   2 H+ + Malonyl-[acyl-carrier protein] + Nicotinamide adenine dinucleotide phosphate - reduced + Dodecanoyl-ACP (n-C12:0ACP) -> CO2 + Nicotinamide adenine dinucleotide phosphate + (R)-3-Hydroxytetradecanoyl-[acyl-carrier protein] + Acyl carrier protein  (cytosol)
   Genes: Soil535|Soil535.peg.1071 or Soil535|Soil535.peg.1715

216. MNXR94879_c
   (R)-3-Hydroxytetradecanoyl-[acyl-carrier protein] -> H2O + Trans-Tetradec-2-enoyl-[acyl-carrier protein]  (cytosol)

217. MNXR97851_c
   H+ + Nicotinamide adenine dinucleotide - reduced + Trans-Tetradec-2-enoyl-[acyl-carrier protein] -> Nicotinamide adenine dinucleotide + Myristoyl-ACP (n-C14:0ACP)  (cytosol)

218. MNXR109256_c
   2 H+ + Trans-Tetradec-2-enoyl-[acyl-carrier protein] + Nicotinamide adenine dinucleotide phosphate - reduced -> Nicotinamide adenine dinucleotide phosphate + Myristoyl ACP  (cytosol)
   Genes: Soil535|Soil535.peg.1422

219. MNXR123649_c
   Coenzyme A + Myristoyl ACP <-> Tetradecanoyl-CoA (n-C14:0CoA) + Acyl carrier protein  (cytosol)
   Genes: Soil535|Soil535.peg.1338

220. MNXR95147_c
   Decanoate (n-C10:0) + ATP + Acyl carrier protein -> Diphosphate + AMP + Decanoyl-ACP (n-C10:0ACP)  (cytosol)

221. MNXR101421_c
   Malonyl-CoA + Acyl carrier protein <-> Coenzyme A + Malonyl-[acyl-carrier protein]  (cytosol)
   Genes: Soil535|Soil535.peg.1336 or Soil535|Soil535.peg.1338

222. MNXR96380_c
   17 H+ + Acetoacetyl-ACP + 5 Malonyl-[acyl-carrier protein] + 12 Nicotinamide adenine dinucleotide phosphate - reduced -> 5 CO2 + 6 H2O + 12 Nicotinamide adenine dinucleotide phosphate + Myristoyl-ACP (n-C14:0ACP) + 5 Acyl carrier protein  (cytosol)
   Genes: Soil535|Soil535.peg.1715

223. MNXR110413_c
   Acetyl-CoA + 7 Malonyl-CoA + Acyl carrier protein <-> 7 Coenzyme A + 7 CO2 + 3,5,7,9,11,13,15-Heptaoxo-hexadecanoyl-[acp]  (cytosol)
   Genes: Soil535|Soil535.peg.1335

224. MNXR112693_c
   8 Malonyl-CoA + Acyl carrier protein <-> 8 Coenzyme A + 8 CO2 + 3,5,7,9,11,13,15-Heptaoxo-hexadecanoyl-[acp]  (cytosol)
   Genes: Soil535|Soil535.peg.1335

225. R11922_c
   17-(4-Hydroxyphenyl)heptadecanoate + ATP + Acyl carrier protein <-> Diphosphate + AMP + 17-(4-Hydroxyphenyl)heptadecanoyl-[acp]  (cytosol)
   Genes: Soil535|Soil535.peg.742

226. R11923_c
   17-(4-Hydroxyphenyl)heptadecanoyl adenylate + Acyl carrier protein <-> AMP + 17-(4-Hydroxyphenyl)heptadecanoyl-[acp]  (cytosol)
   Genes: Soil535|Soil535.peg.742

227. R11924_c
   19-(4-Hydroxyphenyl)nonadecanoate + ATP + Acyl carrier protein <-> Diphosphate + AMP + 19-(4-Hydroxyphenyl)nonadecanoyl-[acp]  (cytosol)
   Genes: Soil535|Soil535.peg.742

228. R11925_c
   19-(4-Hydroxyphenyl)nonadecanoyl adenylate + Acyl carrier protein <-> AMP + 19-(4-Hydroxyphenyl)nonadecanoyl-[acp]  (cytosol)
   Genes: Soil535|Soil535.peg.742

229. MNXR96386_c
   20 H+ + Acetoacetyl-ACP + 6 Malonyl-[acyl-carrier protein] + 14 Nicotinamide adenine dinucleotide phosphate - reduced -> 6 CO2 + 7 H2O + Palmitoyl-ACP (n-C16:0ACP) + 14 Nicotinamide adenine dinucleotide phosphate + 6 Acyl carrier protein  (cytosol)
   Genes: Soil535|Soil535.peg.1715

230. MNXR99404_c
   3 H+ + Malonyl-[acyl-carrier protein] + Palmitoyl-ACP (n-C16:0ACP) + 2 Nicotinamide adenine dinucleotide phosphate - reduced -> CO2 + H2O + Octadecanoyl-ACP (n-C18:0ACP) + 2 Nicotinamide adenine dinucleotide phosphate + Acyl carrier protein  (cytosol)
   Genes: Soil535|Soil535.peg.1771 or Soil535|Soil535.peg.4378

231. MNXR95565_c
   Octadecanoyl-ACP (n-C18:0ACP) + 1-octadecanoyl-sn-glycerol 3-phosphate -> 1,2-dioctadecanoyl-sn-glycerol 3-phosphate + Acyl carrier protein  (cytosol)

232. MNXR97160_c
   H+ + 1,2-dioctadecanoyl-sn-glycerol 3-phosphate + CTP -> Diphosphate + CDP-1,2-dioctadecanoylglycerol  (cytosol)

233. MNXR103271_c
   CDP-1,2-dioctadecanoylglycerol + L-Serine -> H+ + CMP + Phosphatidylserine (dioctadecanoyl, n-C18:0)  (cytosol)

234. MNXR103234_c
   H+ + Phosphatidylserine (dioctadecanoyl, n-C18:0) -> CO2 + Phosphatidylethanolamine (dioctadecanoyl, n-C18:0)  (cytosol)

235. MNXR99860_c
   Octadecanoyl-ACP (n-C18:0ACP) + Glycerol 3-phosphate -> 1-octadecanoyl-sn-glycerol 3-phosphate + Acyl carrier protein  (cytosol)

236. MNXR136209_c
   H+ + Stearoyl-CoA (n-C18:0CoA) + 1-octadecanoyl-sn-glycerol 3-phosphate -> Coenzyme A + 1,2-dioctadecanoyl-sn-glycerol 3-phosphate  (cytosol)
   Genes: Soil535|Soil535.peg.3241 or Soil535|Soil535.peg.4297 or Soil535|Soil535.peg.1017

237. MNXR101146_c
   H2O + 1-octadecanoyl-sn-glycerol 3-phosphate <-> H+ + Octadecanoate (n-C18:0) + Glycerol 3-phosphate  (cytosol)
   Genes: Soil535|Soil535.peg.569 or Soil535|Soil535.peg.3824 or Soil535|Soil535.peg.570

238. MNXR142329_c
   H2O + 2-Acyl-sn-glycero-3-phosphoethanolamine (n-C18:0) <-> H+ + Octadecanoate (n-C18:0) + Glycerophosphoethanolamine  (cytosol)
   Genes: Soil535|Soil535.peg.569 or Soil535|Soil535.peg.570 or Soil535|Soil535.peg.3824

239. MNXR142316_c
   H2O + L 2 Lysophosphatidylethanolamine <-> H+ + octadecenoate + Glycerophosphoethanolamine  (cytosol)
   Genes: Soil535|Soil535.peg.3824 or Soil535|Soil535.peg.570 or Soil535|Soil535.peg.569

240. MNXR142327_c
   H2O + 2-Acyl-sn-glycero-3-phosphoethanolamine (n-C16:0) <-> H+ + Hexadecanoate (n-C16:0) + Glycerophosphoethanolamine  (cytosol)
   Genes: Soil535|Soil535.peg.569 or Soil535|Soil535.peg.3824 or Soil535|Soil535.peg.570

241. MNXR99257_c
   Hexadecanoate (n-C16:0) + 8 Coenzyme A + 7 H2O + ATP + 7 Flavin adenine dinucleotide oxidized + 7 Nicotinamide adenine dinucleotide -> 7 H+ + 7 Nicotinamide adenine dinucleotide - reduced + Diphosphate + AMP + 8 Acetyl-CoA + 7 Flavin adenine dinucleotide reduced  (cytosol)
   Genes: (Soil535|Soil535.peg.1025 and Soil535|Soil535.peg.1820 and Soil535|Soil535.peg.789) or (Soil535|Soil535.peg.1821 and Soil535|Soil535.peg.2590 and Soil535|Soil535.peg.789)

242. MNXR100915_c
   22 H+ + Acetyl-CoA + 8 Malonyl-CoA + 15 Nicotinamide adenine dinucleotide phosphate - reduced -> 9 Coenzyme A + 8 CO2 + 7 H2O + Octadecenoate (n-C18:1) + 15 Nicotinamide adenine dinucleotide phosphate  (cytosol)
   Genes: Soil535|Soil535.peg.1715 or (Soil535|Soil535.peg.1422 and Soil535|Soil535.peg.1715)

243. MNXR94777_c
   ATP + Octadecenoate (n-C18:1) + 2-Acyl-sn-glycero-3-phosphoglycerol (n-C18:1) -> Diphosphate + AMP + Phosphatidylglycerol (dioctadec-11-enoyl, n-C18:1)  (cytosol)

244. MNXR99168_c
   Coenzyme A + ATP + Octadecenoate (n-C18:1) -> Diphosphate + AMP + Octadecenoyl-CoA (n-C18:1CoA)  (cytosol)
   Genes: Soil535|Soil535.peg.2590 or Soil535|Soil535.peg.356 or Soil535|Soil535.peg.4238 or Soil535|Soil535.peg.742

245. MNXR99134_c
   Octadecenoyl-CoA (n-C18:1CoA) + H2O -> H+ + Coenzyme A + Octadecenoate (n-C18:1)  (cytosol)
   Genes: Soil535|Soil535.peg.3713

246. MNXR99246_c
   9 Coenzyme A + 8 H2O + ATP + Octadecenoate (n-C18:1) + 7 Flavin adenine dinucleotide oxidized + 8 Nicotinamide adenine dinucleotide -> 8 H+ + 8 Nicotinamide adenine dinucleotide - reduced + Diphosphate + AMP + 9 Acetyl-CoA + 7 Flavin adenine dinucleotide reduced  (cytosol)
   Genes: Soil535|Soil535.peg.1025 and Soil535|Soil535.peg.1820 and Soil535|Soil535.peg.789

247. MNXR100917_c
   17 H+ + Acetyl-CoA + 6 Malonyl-CoA + 12 Nicotinamide adenine dinucleotide phosphate - reduced -> 7 Coenzyme A + 6 CO2 + Tetradecanoate (n-C14:0) + 5 H2O + 12 Nicotinamide adenine dinucleotide phosphate  (cytosol)
   Genes: Soil535|Soil535.peg.1715 or (Soil535|Soil535.peg.1422 and Soil535|Soil535.peg.1715)

248. MNXR100923_c
   19 H+ + Acetyl-CoA + 7 Malonyl-CoA + 13 Nicotinamide adenine dinucleotide phosphate - reduced -> 8 Coenzyme A + 7 CO2 + 6 H2O + 13 Nicotinamide adenine dinucleotide phosphate + Hexadecenoate (n-C16:1)  (cytosol)
   Genes: Soil535|Soil535.peg.1715 or (Soil535|Soil535.peg.1422 and Soil535|Soil535.peg.1715)

249. MNXR94761_c
   ATP + 2-Acyl-sn-glycero-3-phosphoethanolamine (n-C16:1) + Hexadecenoate (n-C16:1) -> Diphosphate + AMP + Phosphatidylethanolamine (dihexadec-9enoyl, n-C16:1)  (cytosol)

250. MNXR94775_c
   ATP + 2-Acyl-sn-glycero-3-phosphoglycerol (n-C16:1) + Hexadecenoate (n-C16:1) -> Diphosphate + AMP + Phosphatidylglycerol (dihexadec-9-enoyl, n-C16:1)  (cytosol)

251. MNXR99156_c
   Coenzyme A + ATP + Hexadecenoate (n-C16:1) -> Diphosphate + AMP + Hexadecenoyl-CoA (n-C16:1CoA)  (cytosol)
   Genes: Soil535|Soil535.peg.2590 or Soil535|Soil535.peg.356 or Soil535|Soil535.peg.4238 or Soil535|Soil535.peg.742

252. MNXR99132_c
   H2O + Hexadecenoyl-CoA (n-C16:1CoA) -> H+ + Coenzyme A + Hexadecenoate (n-C16:1)  (cytosol)
   Genes: Soil535|Soil535.peg.3713 or Soil535|Soil535.peg.4009

253. MNXR99247_c
   8 Coenzyme A + 7 H2O + ATP + 6 Flavin adenine dinucleotide oxidized + 7 Nicotinamide adenine dinucleotide + Hexadecenoate (n-C16:1) -> 7 H+ + 7 Nicotinamide adenine dinucleotide - reduced + Diphosphate + AMP + 8 Acetyl-CoA + 6 Flavin adenine dinucleotide reduced  (cytosol)
   Genes: Soil535|Soil535.peg.1025 and Soil535|Soil535.peg.1820 and Soil535|Soil535.peg.789

254. MNXR100924_c
   20 H+ + Acetyl-CoA + 7 Malonyl-CoA + 14 Nicotinamide adenine dinucleotide phosphate - reduced -> Hexadecanoate (n-C16:0) + 8 Coenzyme A + 7 CO2 + 6 H2O + 14 Nicotinamide adenine dinucleotide phosphate  (cytosol)
   Genes: Soil535|Soil535.peg.1715 or (Soil535|Soil535.peg.1422 and Soil535|Soil535.peg.1715)

255. MNXR101144_c
   H2O + 1-hexadecanoyl-sn-glycerol 3-phosphate <-> 2 H+ + Hexadecanoate (n-C16:0) + Glycerol 3-phosphate  (cytosol)
   Genes: Soil535|Soil535.peg.3824 or Soil535|Soil535.peg.570 or Soil535|Soil535.peg.569

256. MNXR99857_c
   Palmitoyl-ACP (n-C16:0ACP) + Glycerol 3-phosphate -> 1-hexadecanoyl-sn-glycerol 3-phosphate + Acyl carrier protein  (cytosol)

257. MNXR136208_c
   Palmitoyl-CoA (n-C16:0CoA) + 1-hexadecanoyl-sn-glycerol 3-phosphate -> Coenzyme A + 1,2-dihexadecanoyl-sn-glycerol 3-phosphate  (cytosol)
   Genes: Soil535|Soil535.peg.3241 or Soil535|Soil535.peg.4297 or Soil535|Soil535.peg.1017

258. MNXR99862_c
   Glycerol 3-phosphate + Cis-octadec-11-enoyl-[acyl-carrier protein] (n-C18:1) -> 1-octadec-11-enoyl-sn-glycerol 3-phosphate + Acyl carrier protein  (cytosol)

259. MNXR95567_c
   Cis-octadec-11-enoyl-[acyl-carrier protein] (n-C18:1) + 1-octadec-11-enoyl-sn-glycerol 3-phosphate -> 1,2-dioctadec-11-enoyl-sn-glycerol 3-phosphate + Acyl carrier protein  (cytosol)

260. MNXR97161_c
   H+ + CTP + 1,2-dioctadec-11-enoyl-sn-glycerol 3-phosphate -> Diphosphate + CDP-1,2-dioctadec-11-enoylglycerol  (cytosol)

261. MNXR103272_c
   CDP-1,2-dioctadec-11-enoylglycerol + L-Serine -> H+ + CMP + Phosphatidylserine (dioctadec-11-enoyl, n-C18:1)  (cytosol)

262. MNXR103235_c
   H+ + Phosphatidylserine (dioctadec-11-enoyl, n-C18:1) -> CO2 + Phosphatidylethanolamine (dioctadec-11-enoyl, n-C18:1)  (cytosol)

263. MNXR135846_c
   H2O + 1-octadec-11-enoyl-sn-glycerol 3-phosphate <-> 2 H+ + octadecenoate + Glycerol 3-phosphate  (cytosol)
   Genes: Soil535|Soil535.peg.570 or Soil535|Soil535.peg.3824 or Soil535|Soil535.peg.569

264. MNXR99877_c
   Nicotinamide adenine dinucleotide phosphate + Glycerol 3-phosphate <-> H+ + Nicotinamide adenine dinucleotide phosphate - reduced + Dihydroxyacetone phosphate  (cytosol)
   Genes: Soil535|Soil535.peg.4298

265. MNXR99459_c
   D-Fructose 1,6-bisphosphate <-> Glyceraldehyde 3-phosphate + Dihydroxyacetone phosphate  (cytosol)
   Genes: Soil535|Soil535.peg.2650 or Soil535|Soil535.peg.2828 or Soil535|Soil535.peg.3598

266. MNXR97831_c
   H+ + Pyruvate + Glyceraldehyde 3-phosphate -> CO2 + 1-deoxy-D-xylulose 5-phosphate  (cytosol)
   Genes: Soil535|Soil535.peg.1643

267. MNXR97830_c
   H+ + Nicotinamide adenine dinucleotide phosphate - reduced + 1-deoxy-D-xylulose 5-phosphate -> 2-C-methyl-D-erythritol 4-phosphate + Nicotinamide adenine dinucleotide phosphate  (cytosol)
   Genes: Soil535|Soil535.peg.1019

268. MNXR96807_c
   H+ + 2-C-methyl-D-erythritol 4-phosphate + CTP -> Diphosphate + 4-(cytidine 5'-diphospho)-2-C-methyl-D-erythritol  (cytosol)

269. MNXR96558_c
   4-(cytidine 5'-diphospho)-2-C-methyl-D-erythritol + ATP -> H+ + 2-phospho-4-(cytidine 5'-diphospho)-2-C-methyl-D-erythritol + ADP  (cytosol)
   Genes: Soil535|Soil535.peg.2582

270. MNXR101424_c
   2-phospho-4-(cytidine 5'-diphospho)-2-C-methyl-D-erythritol -> 2-C-methyl-D-erythritol 2,4-cyclodiphosphate + CMP  (cytosol)
   Genes: Soil535|Soil535.peg.2882

271. MNXR101448_c
   Nicotinamide adenine dinucleotide - reduced + 2-C-methyl-D-erythritol 2,4-cyclodiphosphate -> H2O + 1-hydroxy-2-methyl-2-(E)-butenyl 4-diphosphate + Nicotinamide adenine dinucleotide  (cytosol)
   Genes: Soil535|Soil535.peg.1029

272. MNXR97524_c
   H+ + Nicotinamide adenine dinucleotide - reduced + 1-hydroxy-2-methyl-2-(E)-butenyl 4-diphosphate -> Dimethylallyl diphosphate + H2O + Nicotinamide adenine dinucleotide  (cytosol)
   Genes: Soil535|Soil535.peg.1549 or Soil535|Soil535.peg.2645

273. MNXR100874_c
   H+ + Nicotinamide adenine dinucleotide - reduced + 1-hydroxy-2-methyl-2-(E)-butenyl 4-diphosphate -> H2O + Nicotinamide adenine dinucleotide + Isopentenyl diphosphate  (cytosol)
   Genes: Soil535|Soil535.peg.1549 or Soil535|Soil535.peg.2645

274. MNXR97778_c
   Farnesyl diphosphate + 7 Isopentenyl diphosphate -> 7 Diphosphate + All trans Decaprenyl diphosphate  (cytosol)

275. MNXR105052_c
   All trans Decaprenyl diphosphate + Isopentenyl diphosphate -> Diphosphate + Undecaprenyl diphosphate  (cytosol)
   Genes: Soil535|Soil535.peg.3165

276. MNXR102153_c
   Farnesyl diphosphate + 5 Isopentenyl diphosphate -> 5 Diphosphate + All-trans-Octaprenyl diphosphate  (cytosol)
   Genes: Soil535|Soil535.peg.3812

277. MNXR97406_c
   1,4-Dihydroxy-2-naphthoate + All-trans-Octaprenyl diphosphate -> H+ + Diphosphate + CO2 + 2-Demethylmenaquinone 8  (cytosol)
   Genes: Soil535|Soil535.peg.3803

278. MNXR95822_c
   H+ + S-Adenosyl-L-methionine + 2-Demethylmenaquinone 8 -> S-Adenosyl-L-homocysteine + Menaquinol 8  (cytosol)
   Genes: Soil535|Soil535.peg.3811

279. MNXR138021_c
   S-Adenosyl-L-homocysteine + H2O -> Adenosine + L-Homocysteine  (cytosol)
   Genes: Soil535|Soil535.peg.894 or Soil535|Soil535.peg.4174

280. MNXR138591_c
   5-Methyltetrahydrofolate + L-Homocysteine -> L-Methionine + 5,6,7,8-Tetrahydrofolate  (cytosol)

281. MNXR101407_c
   H2O + ATP + L-Methionine -> Diphosphate + S-Adenosyl-L-methionine + Phosphate  (cytosol)
   Genes: Soil535|Soil535.peg.1578

282. MNXR95819_c
   S-Adenosyl-L-methionine + 2-Demethylmenaquinol 8 -> H+ + S-Adenosyl-L-homocysteine + Menaquinol 8  (cytosol)
   Genes: Soil535|Soil535.peg.4183

283. MNXR113966_c
   4 S-Adenosyl-L-methionine + tRNA containing 6-isopentenyladenosine + Sulfur donor <-> S-Adenosyl-L-homocysteine + 5'-Deoxyadenosine + L-Methionine + 2-Methylthio-N6-dimethylallyladenine in tRNA  (cytosol)
   Genes: Soil535|Soil535.peg.1177

284. MNXR113968_c
   2 S-Adenosyl-L-methionine + 2-Thio-N6-dimethylallyladenine in tRNA <-> S-Adenosyl-L-homocysteine + 2-Methylthio-N6-dimethylallyladenine in tRNA  (cytosol)
   Genes: Soil535|Soil535.peg.1177

285. MNXR113967_c
   2 S-Adenosyl-L-methionine + tRNA containing 6-isopentenyladenosine + Sulfur donor <-> 5'-Deoxyadenosine + L-Methionine + 2-Thio-N6-dimethylallyladenine in tRNA  (cytosol)
   Genes: Soil535|Soil535.peg.1177

286. MNXR101474_c
   H2O + L-Methionine -> Ammonium + 2-Oxobutanoate + Methanethiol  (cytosol)
   Genes: Soil535|Soil535.peg.1447

287. MNXR134462_c
   2-Oxobutanoate + 2 Hydroxyethyl ThPP <-> 2 Aceto 2 hydroxybutanoate + Thiamine diphosphate  (cytosol)
   Genes: Soil535|Soil535.peg.4248 and Soil535|Soil535.peg.4249

288. MNXR134507_c
   2 Aceto 2 hydroxybutanoate <-> R 3 Hydroxy 3 methyl 2 oxopentanoate  (cytosol)
   Genes: Soil535|Soil535.peg.4250

289. MNXR134506_c
   2 3 Dihydroxy 3 methylvalerate + Nicotinamide adenine dinucleotide phosphate <-> H+ + R 3 Hydroxy 3 methyl 2 oxopentanoate + Nicotinamide adenine dinucleotide phosphate - reduced  (cytosol)
   Genes: Soil535|Soil535.peg.4250

290. MNXR100903_c
   (S)-2-Aceto-2-hydroxybutanoate <-> R 3 Hydroxy 3 methyl 2 oxopentanoate  (cytosol)
   Genes: Soil535|Soil535.peg.4250

291. MNXR100905_c
   (R)-2,3-Dihydroxy-3-methylpentanoate + Nicotinamide adenine dinucleotide phosphate <-> H+ + R 3 Hydroxy 3 methyl 2 oxopentanoate + Nicotinamide adenine dinucleotide phosphate - reduced  (cytosol)
   Genes: Soil535|Soil535.peg.4250

292. MNXR102244_c
   H+ + 2-Oxoglutarate + Thiamine diphosphate -> CO2 + Succinate semialdehyde-thiamin diphosphate anion  (cytosol)
   Genes: Soil535|Soil535.peg.3807

293. MNXR104371_c
   Isochorismate + Succinate semialdehyde-thiamin diphosphate anion -> Pyruvate + Thiamine diphosphate + 2-Succinyl-6-hydroxy-2,4-cyclohexadiene-1-carboxylate  (cytosol)
   Genes: Soil535|Soil535.peg.3807 or Soil535|Soil535.peg.4426

294. MNXR95844_c
   Ammonium + Chorismate <-> H+ + Anthranilate + H2O + Pyruvate  (cytosol)
   Genes: Soil535|Soil535.peg.3197

295. MNXR95842_c
   Anthranilate + 5-Phospho-alpha-D-ribose 1-diphosphate <-> Diphosphate + N-(5-Phospho-D-ribosyl)anthranilate  (cytosol)
   Genes: Soil535|Soil535.peg.1258 or Soil535|Soil535.peg.1383

296. MNXR103156_c
   N-(5-Phospho-D-ribosyl)anthranilate -> 1-(2-Carboxyphenylamino)-1-deoxy-D-ribulose 5-phosphate  (cytosol)
   Genes: Soil535|Soil535.peg.1190

297. MNXR100814_c
   H+ + 1-(2-Carboxyphenylamino)-1-deoxy-D-ribulose 5-phosphate -> CO2 + H2O + C'-(3-Indolyl)-glycerol 3-phosphate  (cytosol)
   Genes: Soil535|Soil535.peg.1566

298. MNXR104343_c
   L-Serine + C'-(3-Indolyl)-glycerol 3-phosphate -> H2O + Glyceraldehyde 3-phosphate + L-Tryptophan  (cytosol)
   Genes: Soil535|Soil535.peg.1564 and Soil535|Soil535.peg.1565

299. MNXR138326_c
   D-Fructose 6-phosphate <-> Dihydroxyacetone + Glyceraldehyde 3-phosphate  (cytosol)

300. MNXR97361_c
   ATP + Dihydroxyacetone -> H+ + ADP + Dihydroxyacetone phosphate  (cytosol)
   Genes: Soil535|Soil535.peg.1052 or Soil535|Soil535.peg.559

301. MNXR99460_c
   D-Fructose 1-phosphate <-> D-Glyceraldehyde + Dihydroxyacetone phosphate  (cytosol)
   Genes: Soil535|Soil535.peg.2828 or Soil535|Soil535.peg.3598

302. MNXR95709_c
   H+ + Nicotinamide adenine dinucleotide - reduced + D-Glyceraldehyde <-> Nicotinamide adenine dinucleotide + Glycerol  (cytosol)
   Genes: Soil535|Soil535.peg.2355

303. MNXR100348_c
   ATP + Glycerol -> H+ + Glycerol 3-phosphate + ADP  (cytosol)
   Genes: Soil535|Soil535.peg.1384

304. MNXR99894_c
   H2O + Glycerol 3-phosphate -> Glycerol + Phosphate  (cytosol)
   Genes: Soil535|Soil535.peg.2639

305. MNXR99890_c
   O2 + Glycerol 3-phosphate -> Hydrogen peroxide + Dihydroxyacetone phosphate  (cytosol)
   Genes: Soil535|Soil535.peg.2768

306. MNXR99461_c
   Sedoheptulose 1,7-bisphosphate <-> D-Erythrose 4-phosphate + Dihydroxyacetone phosphate  (cytosol)
   Genes: Soil535|Soil535.peg.3598

307. MNXR97218_c
   H2O + D-Erythrose 4-phosphate + Phosphoenolpyruvate -> 2-Dehydro-3-deoxy-D-arabino-heptonate 7-phosphate + Phosphate  (cytosol)
   Genes: Soil535|Soil535.peg.3240

308. MNXR97447_c
   2-Dehydro-3-deoxy-D-arabino-heptonate 7-phosphate -> 3-Dehydroquinate + Phosphate  (cytosol)
   Genes: Soil535|Soil535.peg.1595

309. MNXR97449_c
   3-Dehydroquinate -> H2O + 3-Dehydroshikimate  (cytosol)
   Genes: Soil535|Soil535.peg.1593

310. MNXR104378_c
   H+ + Nicotinamide adenine dinucleotide phosphate - reduced + 3-Dehydroshikimate -> Nicotinamide adenine dinucleotide phosphate + Shikimate  (cytosol)
   Genes: Soil535|Soil535.peg.1598

311. MNXR104379_c
   ATP + Shikimate -> H+ + Shikimate 5-phosphate + ADP  (cytosol)
   Genes: Soil535|Soil535.peg.1596

312. MNXR103226_c
   Shikimate 5-phosphate + Phosphoenolpyruvate <-> 5-O-(1-Carboxyvinyl)-3-phosphoshikimate + Phosphate  (cytosol)
   Genes: Soil535|Soil535.peg.4510 or Soil535|Soil535.peg.919

313. MNXR96709_c
   5-O-(1-Carboxyvinyl)-3-phosphoshikimate -> Chorismate + Phosphate  (cytosol)
   Genes: Soil535|Soil535.peg.1597

314. MNXR95440_c
   Chorismate + L-Glutamine -> 4-amino-4-deoxychorismate + L-Glutamate  (cytosol)
   Genes: Soil535|Soil535.peg.1258 or Soil535|Soil535.peg.223 or Soil535|Soil535.peg.3197

315. MNXR95436_c
   4-amino-4-deoxychorismate -> H+ + Pyruvate + 4-Aminobenzoate  (cytosol)
   Genes: Soil535|Soil535.peg.1599 or Soil535|Soil535.peg.2862

316. MNXR96038_c
   Pyruvate + L-Arginine <-> 2-Oxoarginine + L-Alanine  (cytosol)
   Genes: Soil535|Soil535.peg.1644

317. MNXR102132_c
   H+ + 2-Oxoarginine -> CO2 + 4-Guanidinobutanal  (cytosol)

318. MNXR100083_c
   4-Guanidinobutanal + H2O + Nicotinamide adenine dinucleotide -> 2 H+ + Nicotinamide adenine dinucleotide - reduced + 4 Guanidinobutanoate  (cytosol)
   Genes: Soil535|Soil535.peg.27

319. MNXR100467_c
   4 Guanidinobutanoate + H2O -> Urea + 4-Aminobutanoate  (cytosol)

320. MNXR105153_c
   2 H+ + Urea + H2O -> CO2 + 2 Ammonium  (cytosol)
   Genes: Soil535|Soil535.peg.1277 or Soil535|Soil535.peg.1281 or (Soil535|Soil535.peg.1277 and Soil535|Soil535.peg.1279) or (Soil535|Soil535.peg.1279 and Soil535|Soil535.peg.1280) or (Soil535|Soil535.peg.1280 and Soil535|Soil535.peg.1281) or (Soil535|Soil535.peg.1279 and Soil535|Soil535.peg.1280 and Soil535|Soil535.peg.1281)

321. MNXR124092_c
   Urea + CO2 + H2O + ATP -> 2 H+ + Allophanate + ADP + Phosphate  (cytosol)
   Genes: Soil535|Soil535.peg.1816 or Soil535|Soil535.peg.1817

322. MNXR95786_c
   3 H+ + Allophanate + H2O -> 2 CO2 + 2 Ammonium  (cytosol)
   Genes: Soil535|Soil535.peg.1817 or Soil535|Soil535.peg.1818 or (Soil535|Soil535.peg.3061 and Soil535|Soil535.peg.3062)

323. MNXR95186_c
   4-Aminobutanoate + 2-Oxoglutarate -> Succinic semialdehyde + L-Glutamate  (cytosol)
   Genes: Soil535|Soil535.peg.2090 or Soil535|Soil535.peg.2146

324. MNXR104370_c
   Succinic semialdehyde + Isochorismate -> Pyruvate + 2-Succinyl-6-hydroxy-2,4-cyclohexadiene-1-carboxylate  (cytosol)
   Genes: Soil535|Soil535.peg.3807

325. MNXR97394_c
   Pyruvate + L-Aspartate 4-semialdehyde -> H+ + 2 H2O + 2,3-Dihydrodipicolinate  (cytosol)
   Genes: Soil535|Soil535.peg.1162

326. MNXR138232_c
   H+ + Nicotinamide adenine dinucleotide phosphate - reduced + 2,3-Dihydrodipicolinate -> Nicotinamide adenine dinucleotide phosphate + 2,3,4,5-Tetrahydrodipicolinate  (cytosol)
   Genes: Soil535|Soil535.peg.1153

327. MNXR138858_c
   H2O + Succinyl-CoA + 2,3,4,5-Tetrahydrodipicolinate -> Coenzyme A + N-Succinyl-2-L-amino-6-oxoheptanedioate  (cytosol)
   Genes: Soil535|Soil535.peg.2712

328. MNXR104301_c
   N-Succinyl-LL-2,6-diaminoheptanedioate + 2-Oxoglutarate <-> N-Succinyl-2-L-amino-6-oxoheptanedioate + L-Glutamate  (cytosol)
   Genes: Soil535|Soil535.peg.2706 or Soil535|Soil535.peg.2758

329. MNXR95904_c
   2-Oxoglutarate + 5-Aminopentanoate <-> 5-Oxopentanoate + L-Glutamate  (cytosol)
   Genes: Soil535|Soil535.peg.2146

330. MNXR102248_c
   5-Oxopentanoate + H2O + Nicotinamide adenine dinucleotide -> 2 H+ + Nicotinamide adenine dinucleotide - reduced + Glutarate  (cytosol)
   Genes: Soil535|Soil535.peg.1247 or Soil535|Soil535.peg.2092 or Soil535|Soil535.peg.2134 or Soil535|Soil535.peg.2412 or Soil535|Soil535.peg.4448

331. MNXR100212_c
   Glutarate + Coenzyme A + ATP -> Glutaryl-CoA + ADP + Phosphate  (cytosol)

332. MNXR100293_c
   H+ + Flavin adenine dinucleotide oxidized + Glutaryl-CoA -> CO2 + Crotonoyl-CoA + Flavin adenine dinucleotide reduced  (cytosol)
   Genes: Soil535|Soil535.peg.2136

333. MNXR95305_c
   H+ + Nicotinamide adenine dinucleotide - reduced + Crotonoyl-CoA -> Butanoyl-CoA + Nicotinamide adenine dinucleotide  (cytosol)
   Genes: Soil535|Soil535.peg.1143 or Soil535|Soil535.peg.2949 or Soil535|Soil535.peg.3519

334. MNXR99260_c
   H2O + Butanoyl-CoA + Flavin adenine dinucleotide oxidized + Nicotinamide adenine dinucleotide -> H+ + Nicotinamide adenine dinucleotide - reduced + Acetoacetyl-CoA + Flavin adenine dinucleotide reduced  (cytosol)
   Genes: Soil535|Soil535.peg.1821

335. MNXR95194_c_2
   Coenzyme A + Acetoacetyl-CoA -> 2 Acetyl-CoA  (cytosol)
   Genes: Soil535|Soil535.peg.1639 or Soil535|Soil535.peg.789

336. MNXR101347_c
   H2O + Acetyl-CoA + Glyoxylate -> H+ + Coenzyme A + L-Malate  (cytosol)
   Genes: Soil535|Soil535.peg.1317 or Soil535|Soil535.peg.2165 or Soil535|Soil535.peg.4099

337. MNXR99705_c
   H2O + Fumarate <-> L-Malate  (cytosol)
   Genes: Soil535|Soil535.peg.2640

338. MNXR101439_c
   Nicotinamide adenine dinucleotide + L-Malate <-> H+ + Nicotinamide adenine dinucleotide - reduced + Oxaloacetate  (cytosol)
   Genes: Soil535|Soil535.peg.2365 or Soil535|Soil535.peg.2776

339. MNXR96079_c
   2-Oxoglutarate + L-Aspartate <-> Oxaloacetate + L-Glutamate  (cytosol)
   Genes: Soil535|Soil535.peg.1644 or Soil535|Soil535.peg.2114 or Soil535|Soil535.peg.2145 or Soil535|Soil535.peg.2706 or Soil535|Soil535.peg.311

340. MNXR102097_c
   H+ + Oxaloacetate -> CO2 + Pyruvate  (cytosol)
   Genes: Soil535|Soil535.peg.3452

341. MNXR101040_c
   L-Lactate + Nicotinamide adenine dinucleotide <-> H+ + Nicotinamide adenine dinucleotide - reduced + Pyruvate  (cytosol)
   Genes: Soil535|Soil535.peg.1766 or Soil535|Soil535.peg.2776

342. MNXR102391_c
   Pyruvate + ATP + Bicarbonate -> H+ + Oxaloacetate + ADP + Phosphate  (cytosol)
   Genes: Soil535|Soil535.peg.3246 or Soil535|Soil535.peg.3750

343. MNXR102487_c
   Oxaloacetate + GTP -> CO2 + GDP + Phosphoenolpyruvate  (cytosol)
   Genes: Soil535|Soil535.peg.794

344. MNXR97364_c
   Dihydroxyacetone + Phosphoenolpyruvate -> Pyruvate + Dihydroxyacetone phosphate  (cytosol)
   Genes: (Soil535|Soil535.peg.1386 and Soil535|Soil535.peg.2013 and Soil535|Soil535.peg.3121 and Soil535|Soil535.peg.3122) or (Soil535|Soil535.peg.1386 and Soil535|Soil535.peg.2012 and Soil535|Soil535.peg.2013 and Soil535|Soil535.peg.3121 and Soil535|Soil535.peg.3122)

345. MNXR102425_c
   Coenzyme A + Pyruvate + Nicotinamide adenine dinucleotide -> Nicotinamide adenine dinucleotide - reduced + CO2 + Acetyl-CoA  (cytosol)
   Genes: Soil535|Soil535.peg.1132 or (Soil535|Soil535.peg.1340 and Soil535|Soil535.peg.1359) or (Soil535|Soil535.peg.1340 and Soil535|Soil535.peg.1359 and Soil535|Soil535.peg.1976) or (Soil535|Soil535.peg.758 and Soil535|Soil535.peg.759 and Soil535|Soil535.peg.760)

346. MNXR102430_c
   Coenzyme A + S-Acetyldihydrolipoamide <-> Dihydrolipoamide + Acetyl-CoA  (cytosol)
   Genes: Soil535|Soil535.peg.1132

347. MNXR100066_c
   Dihydrolipoamide + Nicotinamide adenine dinucleotide -> H+ + Nicotinamide adenine dinucleotide - reduced + Lipoamide  (cytosol)
   Genes: Soil535|Soil535.peg.1976 or (Soil535|Soil535.peg.837 and Soil535|Soil535.peg.954)

348. MNXR95657_c
   H+ + Lipoamide + 2-Oxoglutarate <-> CO2 + S Succinyldihydrolipoamide  (cytosol)

349. MNXR95656_c
   Coenzyme A + S Succinyldihydrolipoamide -> Dihydrolipoamide + Succinyl-CoA  (cytosol)
   Genes: Soil535|Soil535.peg.1359

350. MNXR97451_c
   Dihydrolipoamide + Isobutyryl-CoA <-> Coenzyme A + S 2 Methylpropionyl dihydrolipoamide  (cytosol)
   Genes: Soil535|Soil535.peg.1359 or Soil535|Soil535.peg.115 or Soil535|Soil535.peg.1475 or Soil535|Soil535.peg.1132

351. MNXR142260_c
   Lipoamide + 2 Methyl 1 hydroxypropyl TPP <-> Thiamine diphosphate + S 2 Methylpropionyl dihydrolipoamide  (cytosol)
   Genes: Soil535|Soil535.peg.1474 and Soil535|Soil535.peg.1473

352. MNXR102429_c
   Lipoamide + 2 Hydroxyethyl ThPP <-> Thiamine diphosphate + S-Acetyldihydrolipoamide  (cytosol)
   Genes: Soil535|Soil535.peg.1340 or Soil535|Soil535.peg.117 or (Soil535|Soil535.peg.1130 and Soil535|Soil535.peg.1131) or Soil535|Soil535.peg.116

353. MNXR105357_c
   Lipoamide + 3 Carboxy 1 hydroxypropyl ThPP <-> Thiamine diphosphate + S Succinyldihydrolipoamide  (cytosol)
   Genes: Soil535|Soil535.peg.923

354. MNXR142263_c
   H+ + Thiamine diphosphate + (S)-3-Methyl-2-oxopentanoate -> CO2 + 2 Methyl 1 hydroxybutyl TPP  (cytosol)
   Genes: Soil535|Soil535.peg.1474 and Soil535|Soil535.peg.1473

355. MNXR142264_c
   Lipoamide + 2 Methyl 1 hydroxybutyl TPP <-> Thiamine diphosphate + S 2 Methylbutanoyl dihydrolipoamide E  (cytosol)
   Genes: Soil535|Soil535.peg.1473 and Soil535|Soil535.peg.1474